ecModel_batch (SysBioChalmers/EnzymeConstrained_humanModels): Reactions with no subsystem (part 3 of 5)
Organism: Homo sapiens
1978 reactions and 1978 genes.

reaction | equation | compartment | EC | gene rule | PMID
draw_prot_P50225 | 34.165 prot_pool → prot_P50225 | extracellular | - | SULT1A1 | -
draw_prot_P50336 | 50.7651 prot_pool → prot_P50336 | extracellular | - | PPOX | -
draw_prot_P50416 | 88.3669 prot_pool → prot_P50416 | extracellular | - | CPT1A | -
draw_prot_P50570 | 98.0637 prot_pool → prot_P50570 | extracellular | - | DNM2 | -
draw_prot_P50613 | 39.0381 prot_pool → prot_P50613 | extracellular | - | CDK7 | -
draw_prot_P50747 | 80.7593 prot_pool → prot_P50747 | extracellular | - | HLCS | -
draw_prot_P50750 | 42.7771 prot_pool → prot_P50750 | extracellular | - | CDK9 | -
draw_prot_P50897 | 34.1932 prot_pool → prot_P50897 | extracellular | - | PPT1 | -
draw_prot_P51003 | 82.8418 prot_pool → prot_P51003 | extracellular | - | PAPOLA | -
draw_prot_P51178 | 85.6643 prot_pool → prot_P51178 | extracellular | - | PLCD1 | -
draw_prot_P51452 | 20.4781 prot_pool → prot_P51452 | extracellular | - | DUSP3 | -
draw_prot_P51553 | 42.7939 prot_pool → prot_P51553 | extracellular | - | IDH3G | -
draw_prot_P51570 | 42.272 prot_pool → prot_P51570 | extracellular | - | GALK1 | -
draw_prot_P51571 | 18.9984 prot_pool → prot_P51571 | extracellular | - | SSR4 | -
draw_prot_P51572 | 27.9913 prot_pool → prot_P51572 | extracellular | - | BCAP31 | -
draw_prot_P51617 | 76.5364 prot_pool → prot_P51617 | extracellular | - | IRAK1 | -
draw_prot_P51648 | 54.8472 prot_pool → prot_P51648 | extracellular | - | ALDH3A2 | -
draw_prot_P51649 | 57.2142 prot_pool → prot_P51649 | extracellular | - | ALDH5A1 | -
draw_prot_P51659 | 79.6855 prot_pool → prot_P51659 | extracellular | - | HSD17B4 | -
draw_prot_P51687 | 60.2825 prot_pool → prot_P51687 | extracellular | - | SUOX | -
draw_prot_P51688 | 56.6949 prot_pool → prot_P51688 | extracellular | - | SGSH | -
draw_prot_P51689 | 64.8593 prot_pool → prot_P51689 | extracellular | - | ARSD | -
draw_prot_P51690 | 65.6684 prot_pool → prot_P51690 | extracellular | - | ARSL | -
draw_prot_P51812 | 83.7352 prot_pool → prot_P51812 | extracellular | - | RPS6KA3 | -
draw_prot_P51817 | 40.8955 prot_pool → prot_P51817 | extracellular | - | PRKX | -
draw_prot_P51828 | 120.307 prot_pool → prot_P51828 | extracellular | - | ADCY7 | -
draw_prot_P51857 | 37.3765 prot_pool → prot_P51857 | extracellular | - | AKR1D1 | -
draw_prot_P51955 | 51.763 prot_pool → prot_P51955 | extracellular | - | NEK2 | -
draw_prot_P51956 | 57.7041 prot_pool → prot_P51956 | extracellular | - | NEK3 | -
draw_prot_P51957 | 94.5964 prot_pool → prot_P51957 | extracellular | - | NEK4 | -
draw_prot_P51970 | 20.1048 prot_pool → prot_P51970 | extracellular | - | NDUFA8 | -
draw_prot_P52209 | 53.1395 prot_pool → prot_P52209 | extracellular | - | PGD | -
draw_prot_P52434 | 17.1431 prot_pool → prot_P52434 | extracellular | - | POLR2H | -
draw_prot_P52435 | 13.2931 prot_pool → prot_P52435 | extracellular | - | POLR2J | -
draw_prot_P52788 | 41.2678 prot_pool → prot_P52788 | extracellular | - | SMS | -
draw_prot_P52789 | 102.379 prot_pool → prot_P52789 | extracellular | - | HK2 | -
draw_prot_P52824 | 101.154 prot_pool → prot_P52824 | extracellular | - | DGKQ | -
draw_prot_P52848 | 100.867 prot_pool → prot_P52848 | extracellular | - | NDST1 | -
draw_prot_P52849 | 100.874 prot_pool → prot_P52849 | extracellular | - | NDST2 | -
draw_prot_P52895 | 36.7349 prot_pool → prot_P52895 | extracellular | - | AKR1C2 | -
draw_prot_P52948 | 197.577 prot_pool → prot_P52948 | extracellular | - | NUP98 | -
draw_prot_P53004 | 33.4281 prot_pool → prot_P53004 | extracellular | - | BLVRA | -
draw_prot_P53041 | 56.878 prot_pool → prot_P53041 | extracellular | - | PPP5C | -
draw_prot_P53350 | 68.2542 prot_pool → prot_P53350 | extracellular | - | PLK1 | -
draw_prot_P53355 | 160.045 prot_pool → prot_P53355 | extracellular | - | DAPK1 | -
draw_prot_P53396 | 120.838 prot_pool → prot_P53396 | extracellular | - | ACLY | -
draw_prot_P53597 | 36.2494 prot_pool → prot_P53597 | extracellular | - | SUCLG1 | -
draw_prot_P53602 | 43.4043 prot_pool → prot_P53602 | extracellular | - | MVD | -
draw_prot_P53634 | 51.8532 prot_pool → prot_P53634 | extracellular | - | CTSC | -
draw_prot_P53667 | 72.5845 prot_pool → prot_P53667 | extracellular | - | LIMK1 | -
draw_prot_P53671 | 72.2314 prot_pool → prot_P53671 | extracellular | - | LIMK2 | -
draw_prot_P53701 | 30.6014 prot_pool → prot_P53701 | extracellular | - | HCCS | -
draw_prot_P53778 | 41.9398 prot_pool → prot_P53778 | extracellular | - | MAPK12 | -
draw_prot_P53803 | 7.00414 prot_pool → prot_P53803 | extracellular | - | POLR2K | -
draw_prot_P53816 | 17.9365 prot_pool → prot_P53816 | extracellular | - | PLAAT3 | -
draw_prot_P54098 | 139.561 prot_pool → prot_P54098 | extracellular | - | POLG | -
draw_prot_P54136 | 75.3782 prot_pool → prot_P54136 | extracellular | - | RARS1 | -
draw_prot_P54317 | 51.946 prot_pool → prot_P54317 | extracellular | - | PNLIPRP2 | -
draw_prot_P54577 | 59.1428 prot_pool → prot_P54577 | extracellular | - | YARS1 | -
draw_prot_P54646 | 62.3192 prot_pool → prot_P54646 | extracellular | - | PRKAA2 | -
draw_prot_P54687 | 42.9657 prot_pool → prot_P54687 | extracellular | - | BCAT1 | -
draw_prot_P54709 | 31.5122 prot_pool → prot_P54709 | extracellular | - | ATP1B3 | -
draw_prot_P54760 | 108.269 prot_pool → prot_P54760 | extracellular | - | EPHB4 | -
draw_prot_P54764 | 109.859 prot_pool → prot_P54764 | extracellular | - | EPHA4 | -
draw_prot_P54802 | 82.2651 prot_pool → prot_P54802 | extracellular | - | NAGLU | -
draw_prot_P54803 | 77.0625 prot_pool → prot_P54803 | extracellular | - | GALC | -
draw_prot_P54819 | 26.4776 prot_pool → prot_P54819 | extracellular | - | AK2 | -
draw_prot_P54886 | 87.3016 prot_pool → prot_P54886 | extracellular | - | ALDH18A1 | -
draw_prot_P55058 | 54.7391 prot_pool → prot_P55058 | extracellular | - | PLTP | -
draw_prot_P55084 | 51.2941 prot_pool → prot_P55084 | extracellular | - | HADHB | -
draw_prot_P55263 | 40.5449 prot_pool → prot_P55263 | extracellular | - | ADK | -
draw_prot_P55786 | 103.275 prot_pool → prot_P55786 | extracellular | - | NPEPPS | -
draw_prot_P55809 | 56.1571 prot_pool → prot_P55809 | extracellular | - | OXCT1 | -
draw_prot_P56134 | 10.9177 prot_pool → prot_P56134 | extracellular | - | ATP5MF | -
draw_prot_P56180 | 64.3218 prot_pool → prot_P56180 | extracellular | - | TPTE | -
draw_prot_P56181 | 11.9404 prot_pool → prot_P56181 | extracellular | - | NDUFV3 | -
draw_prot_P56192 | 101.115 prot_pool → prot_P56192 | extracellular | - | MARS1 | -
draw_prot_P56282 | 59.5365 prot_pool → prot_P56282 | extracellular | - | POLE2 | -
draw_prot_P56378 | 6.662 prot_pool → prot_P56378 | extracellular | - | ATP5MJ | -
draw_prot_P56381 | 5.77967 prot_pool → prot_P56381 | extracellular | - | ATP5F1E | -
draw_prot_P56385 | 7.93313 prot_pool → prot_P56385 | extracellular | - | ATP5ME | -
draw_prot_P56556 | 17.8706 prot_pool → prot_P56556 | extracellular | - | NDUFA6 | -
draw_prot_P56937 | 38.2058 prot_pool → prot_P56937 | extracellular | - | HSD17B7 | -
draw_prot_P57054 | 18.059 prot_pool → prot_P57054 | extracellular | - | PIGP | -
draw_prot_P57078 | 91.6102 prot_pool → prot_P57078 | extracellular | - | RIPK4 | -
draw_prot_P57740 | 106.373 prot_pool → prot_P57740 | extracellular | - | NUP107 | -
draw_prot_P60174 | 30.7906 prot_pool → prot_P60174 | extracellular | - | TPI1 | -
draw_prot_P60484 | 47.1657 prot_pool → prot_P60484 | extracellular | - | PTEN | -
draw_prot_P60510 | 35.0796 prot_pool → prot_P60510 | extracellular | - | PPP4C | -
draw_prot_P60891 | 34.834 prot_pool → prot_P60891 | extracellular | - | PRPS1 | -
draw_prot_P61009 | 20.3131 prot_pool → prot_P61009 | extracellular | - | SPCS3 | -
draw_prot_P61218 | 14.478 prot_pool → prot_P61218 | extracellular | - | POLR2F | -
draw_prot_P61421 | 40.3286 prot_pool → prot_P61421 | extracellular | - | ATP6V0D1 | -
draw_prot_P61457 | 11.9995 prot_pool → prot_P61457 | extracellular | - | PCBD1 | -
draw_prot_P61599 | 20.3679 prot_pool → prot_P61599 | extracellular | - | NAA20 | -
draw_prot_P61803 | 12.4966 prot_pool → prot_P61803 | extracellular | - | DAD1 | -
draw_prot_P62136 | 37.5117 prot_pool → prot_P62136 | extracellular | - | PPP1CA | -
draw_prot_P62140 | 37.1865 prot_pool → prot_P62140 | extracellular | - | PPP1CB | -
draw_prot_P62487 | 19.2941 prot_pool → prot_P62487 | extracellular | - | POLR2G | -
draw_prot_P62714 | 35.5747 prot_pool → prot_P62714 | extracellular | - | PPP2CB | -
draw_prot_P62875 | 7.64504 prot_pool → prot_P62875 | extracellular | - | POLR2L | -
draw_prot_P63098 | 19.2997 prot_pool → prot_P63098 | extracellular | - | PPP3R1 | -
draw_prot_P63151 | 51.6915 prot_pool → prot_P63151 | extracellular | - | PPP2R2A | -
draw_prot_P67775 | 35.5938 prot_pool → prot_P67775 | extracellular | - | PPP2CA | -
draw_prot_P67812 | 20.6251 prot_pool → prot_P67812 | extracellular | - | SEC11A | -
draw_prot_P67870 | 24.9422 prot_pool → prot_P67870 | extracellular | - | CSNK2B | -
draw_prot_P68104 | 50.1403 prot_pool → prot_P68104 | extracellular | - | EEF1A1 | -
draw_prot_P68400 | 45.1432 prot_pool → prot_P68400 | extracellular | - | CSNK2A1 | -
draw_prot_P68402 | 25.569 prot_pool → prot_P68402 | extracellular | - | PAFAH1B2 | -
draw_prot_P78329 | 59.8531 prot_pool → prot_P78329 | extracellular | - | CYP4F2 | -
draw_prot_P78330 | 25.0074 prot_pool → prot_P78330 | extracellular | - | PSPH | -
draw_prot_P78356 | 47.3774 prot_pool → prot_P78356 | extracellular | - | PIP4K2B | -
draw_prot_P78362 | 77.526 prot_pool → prot_P78362 | extracellular | - | SRPK2 | -
draw_prot_P78368 | 47.4567 prot_pool → prot_P78368 | extracellular | - | CSNK1G2 | -
draw_prot_P78417 | 27.5655 prot_pool → prot_P78417 | extracellular | - | GSTO1 | -
draw_prot_P78527 | 469.085 prot_pool → prot_P78527 | extracellular | - | PRKDC | -
draw_prot_P78540 | 38.5776 prot_pool → prot_P78540 | extracellular | - | ARG2 | -
draw_prot_P80192 | 121.894 prot_pool → prot_P80192 | extracellular | - | MAP3K9 | -
draw_prot_P83881 | 12.4406 prot_pool → prot_P83881 | extracellular | - | RPL36A | -
draw_prot_P83916 | 21.4174 prot_pool → prot_P83916 | extracellular | - | CBX1 | -
draw_prot_P98160 | 468.827 prot_pool → prot_P98160 | extracellular | - | HSPG2 | -
draw_prot_P98194 | 100.576 prot_pool → prot_P98194 | extracellular | - | ATP2C1 | -
draw_prot_P98196 | 129.754 prot_pool → prot_P98196 | extracellular | - | ATP11A | -
draw_prot_P98198 | 137.439 prot_pool → prot_P98198 | extracellular | - | ATP8B2 | -
draw_prot_Q00526 | 35.0454 prot_pool → prot_Q00526 | extracellular | - | CDK3 | -
draw_prot_Q00532 | 41.6709 prot_pool → prot_Q00532 | extracellular | - | CDKL1 | -
draw_prot_Q00534 | 36.938 prot_pool → prot_Q00534 | extracellular | - | CDK6 | -
draw_prot_Q00535 | 33.3041 prot_pool → prot_Q00535 | extracellular | - | CDK5 | -
draw_prot_Q00536 | 55.7152 prot_pool → prot_Q00536 | extracellular | - | CDK16 | -
draw_prot_Q00537 | 59.5817 prot_pool → prot_Q00537 | extracellular | - | CDK17 | -
draw_prot_Q00796 | 38.3242 prot_pool → prot_Q00796 | extracellular | - | SORD | -
draw_prot_Q00973 | 58.882 prot_pool → prot_Q00973 | extracellular | - | B4GALNT1 | -
draw_prot_Q01415 | 50.3779 prot_pool → prot_Q01415 | extracellular | - | GALK2 | -
draw_prot_Q01432 | 88.8115 prot_pool → prot_Q01432 | extracellular | - | AMPD3 | -
draw_prot_Q01433 | 100.687 prot_pool → prot_Q01433 | extracellular | - | AMPD2 | -
draw_prot_Q01469 | 15.1642 prot_pool → prot_Q01469 | extracellular | - | FABP5 | -
draw_prot_Q01581 | 57.2931 prot_pool → prot_Q01581 | extracellular | - | HMGCS1 | -
draw_prot_Q01813 | 85.5953 prot_pool → prot_Q01813 | extracellular | - | PFKP | -
draw_prot_Q01968 | 104.204 prot_pool → prot_Q01968 | extracellular | - | OCRL | -
draw_prot_Q01970 | 138.798 prot_pool → prot_Q01970 | extracellular | - | PLCB3 | -
draw_prot_Q01973 | 104.282 prot_pool → prot_Q01973 | extracellular | - | ROR1 | -
draw_prot_Q02083 | 40.0657 prot_pool → prot_Q02083 | extracellular | - | NAAA | -
draw_prot_Q02127 | 42.8669 prot_pool → prot_Q02127 | extracellular | - | DHODH | -
draw_prot_Q02156 | 83.673 prot_pool → prot_Q02156 | extracellular | - | PRKCE | -
draw_prot_Q02218 | 115.934 prot_pool → prot_Q02218 | extracellular | - | OGDH | -
draw_prot_Q02252 | 57.8392 prot_pool → prot_Q02252 | extracellular | - | ALDH6A1 | -
draw_prot_Q02318 | 60.2343 prot_pool → prot_Q02318 | extracellular | - | CYP27A1 | -
draw_prot_Q02338 | 38.1568 prot_pool → prot_Q02338 | extracellular | - | BDH1 | -
draw_prot_Q02742 | 49.7984 prot_pool → prot_Q02742 | extracellular | - | GCNT1 | -
draw_prot_Q02750 | 43.4387 prot_pool → prot_Q02750 | extracellular | - | MAP2K1 | -
draw_prot_Q02779 | 103.694 prot_pool → prot_Q02779 | extracellular | - | MAP3K10 | -
draw_prot_Q02809 | 83.5493 prot_pool → prot_Q02809 | extracellular | - | PLOD1 | -
draw_prot_Q03013 | 25.5611 prot_pool → prot_Q03013 | extracellular | - | GSTM4 | -
draw_prot_Q03154 | 45.8846 prot_pool → prot_Q03154 | extracellular | - | ACY1 | -
draw_prot_Q03164 | 431.762 prot_pool → prot_Q03164 | extracellular | - | KMT2A | -
draw_prot_Q03393 | 16.3855 prot_pool → prot_Q03393 | extracellular | - | PTS | -
draw_prot_Q03426 | 42.4506 prot_pool → prot_Q03426 | extracellular | - | MVK | -
draw_prot_Q04446 | 80.4731 prot_pool → prot_Q04446 | extracellular | - | GBE1 | -
draw_prot_Q04760 | 20.7775 prot_pool → prot_Q04760 | extracellular | - | GLO1 | -
draw_prot_Q04771 | 57.1524 prot_pool → prot_Q04771 | extracellular | - | ACVR1 | -
draw_prot_Q04828 | 36.788 prot_pool → prot_Q04828 | extracellular | - | AKR1C1 | -
draw_prot_Q04912 | 152.271 prot_pool → prot_Q04912 | extracellular | - | MST1R | -
draw_prot_Q05193 | 97.4075 prot_pool → prot_Q05193 | extracellular | - | DNM1 | -
draw_prot_Q05209 | 88.1056 prot_pool → prot_Q05209 | extracellular | - | PTPN12 | -
draw_prot_Q05397 | 119.232 prot_pool → prot_Q05397 | extracellular | - | PTK2 | -
draw_prot_Q05469 | 116.597 prot_pool → prot_Q05469 | extracellular | - | LIPE | -
draw_prot_Q05513 | 67.6594 prot_pool → prot_Q05513 | extracellular | - | PRKCZ | -
draw_prot_Q05639 | 50.4696 prot_pool → prot_Q05639 | extracellular | - | EEF1A2 | -
draw_prot_Q05655 | 77.5041 prot_pool → prot_Q05655 | extracellular | - | PRKCD | -
draw_prot_Q05932 | 64.6087 prot_pool → prot_Q05932 | extracellular | - | FPGS | -
draw_prot_Q05D32 | 52.9982 prot_pool → prot_Q05D32 | extracellular | - | CTDSPL2 | -
draw_prot_Q06055 | 14.6371 prot_pool → prot_Q06055 | extracellular | - | ATP5MC2 | -
draw_prot_Q06124 | 68.4355 prot_pool → prot_Q06124 | extracellular | - | PTPN11 | -
draw_prot_Q06136 | 36.1868 prot_pool → prot_Q06136 | extracellular | - | KDSR | -
draw_prot_Q06190 | 130.276 prot_pool → prot_Q06190 | extracellular | - | PPP2R3A | -
draw_prot_Q06203 | 57.3983 prot_pool → prot_Q06203 | extracellular | - | PPAT | -
draw_prot_Q06210 | 78.8056 prot_pool → prot_Q06210 | extracellular | - | GFPT1 | -
draw_prot_Q06278 | 147.917 prot_pool → prot_Q06278 | extracellular | - | AOX1 | -
draw_prot_Q06418 | 96.9047 prot_pool → prot_Q06418 | extracellular | - | TYRO3 | -
draw_prot_Q06830 | 22.1101 prot_pool → prot_Q06830 | extracellular | - | PRDX1 | -
draw_prot_Q07326 | 24.8893 prot_pool → prot_Q07326 | extracellular | - | PIGF | -
draw_prot_Q07343 | 83.3429 prot_pool → prot_Q07343 | extracellular | - | PDE4B | -
draw_prot_Q07864 | 261.516 prot_pool → prot_Q07864 | extracellular | - | POLE | -
draw_prot_Q07912 | 114.568 prot_pool → prot_Q07912 | extracellular | - | TNK2 | -
draw_prot_Q07973 | 58.8747 prot_pool → prot_Q07973 | extracellular | - | CYP24A1 | -
draw_prot_Q08209 | 58.6873 prot_pool → prot_Q08209 | extracellular | - | PPP3CA | -
draw_prot_Q08257 | 35.2062 prot_pool → prot_Q08257 | extracellular | - | CRYZ | -
draw_prot_Q08345 | 101.127 prot_pool → prot_Q08345 | extracellular | - | DDR1 | -
draw_prot_Q08426 | 79.4942 prot_pool → prot_Q08426 | extracellular | - | EHHADH | -
draw_prot_Q08477 | 59.8464 prot_pool → prot_Q08477 | extracellular | - | CYP4F3 | -
draw_prot_Q08499 | 91.1143 prot_pool → prot_Q08499 | extracellular | - | PDE4D | -
draw_prot_Q09013 | 69.3847 prot_pool → prot_Q09013 | extracellular | - | DMPK | -
draw_prot_Q09328 | 84.5418 prot_pool → prot_Q09328 | extracellular | - | MGAT5 | -
draw_prot_Q0VAA5 | 34.777 prot_pool → prot_Q0VAA5 | extracellular | - | PLCXD2 | -
draw_prot_Q10469 | 51.5498 prot_pool → prot_Q10469 | extracellular | - | MGAT2 | -
draw_prot_Q10471 | 64.7322 prot_pool → prot_Q10471 | extracellular | - | GALNT2 | -
draw_prot_Q10472 | 64.2183 prot_pool → prot_Q10472 | extracellular | - | GALNT1 | -
draw_prot_Q10586 | 34.3488 prot_pool → prot_Q10586 | extracellular | - | DBP | -
draw_prot_Q10588 | 35.7238 prot_pool → prot_Q10588 | extracellular | - | BST1 | -
draw_prot_Q10713 | 58.2524 prot_pool → prot_Q10713 | extracellular | - | PMPCA | -
draw_prot_Q10981 | 39.0168 prot_pool → prot_Q10981 | extracellular | - | FUT2 | -
draw_prot_Q11201 | 39.0746 prot_pool → prot_Q11201 | extracellular | - | ST3GAL1 | -
draw_prot_Q11203 | 42.1705 prot_pool → prot_Q11203 | extracellular | - | ST3GAL3 | -
draw_prot_Q11206 | 38.0451 prot_pool → prot_Q11206 | extracellular | - | ST3GAL4 | -
draw_prot_Q12769 | 162.12 prot_pool → prot_Q12769 | extracellular | - | NUP160 | -
draw_prot_Q12851 | 91.5553 prot_pool → prot_Q12851 | extracellular | - | MAP4K2 | -
draw_prot_Q12852 | 93.2187 prot_pool → prot_Q12852 | extracellular | - | MAP3K12 | -
draw_prot_Q12866 | 110.248 prot_pool → prot_Q12866 | extracellular | - | MERTK | -
draw_prot_Q12882 | 111.4 prot_pool → prot_Q12882 | extracellular | - | DPYD | -
draw_prot_Q12887 | 48.9098 prot_pool → prot_Q12887 | extracellular | - | COX10 | -
draw_prot_Q12891 | 53.8596 prot_pool → prot_Q12891 | extracellular | - | HYAL2 | -
draw_prot_Q12913 | 145.94 prot_pool → prot_Q12913 | extracellular | - | PTPRJ | -
draw_prot_Q12923 | 276.903 prot_pool → prot_Q12923 | extracellular | - | PTPN13 | -
draw_prot_Q12974 | 19.127 prot_pool → prot_Q12974 | extracellular | - | PTP4A2 | -
draw_prot_Q13011 | 35.8159 prot_pool → prot_Q13011 | extracellular | - | ECH1 | -
draw_prot_Q13043 | 55.6296 prot_pool → prot_Q13043 | extracellular | - | STK4 | -
draw_prot_Q13057 | 62.3284 prot_pool → prot_Q13057 | extracellular | - | COASY | -
draw_prot_Q13115 | 42.9529 prot_pool → prot_Q13115 | extracellular | - | DUSP4 | -
draw_prot_Q13123 | 65.6016 prot_pool → prot_Q13123 | extracellular | - | IK | -
draw_prot_Q13126 | 31.2357 prot_pool → prot_Q13126 | extracellular | - | MTAP | -
draw_prot_Q13131 | 64.0088 prot_pool → prot_Q13131 | extracellular | - | PRKAA1 | -
draw_prot_Q13153 | 60.6463 prot_pool → prot_Q13153 | extracellular | - | PAK1 | -
draw_prot_Q13163 | 50.1113 prot_pool → prot_Q13163 | extracellular | - | MAP2K5 | -
draw_prot_Q13164 | 88.3862 prot_pool → prot_Q13164 | extracellular | - | MAPK7 | -
draw_prot_Q13177 | 58.042 prot_pool → prot_Q13177 | extracellular | - | PAK2 | -
draw_prot_Q13188 | 56.3006 prot_pool → prot_Q13188 | extracellular | - | STK3 | -
draw_prot_Q13232 | 19.0149 prot_pool → prot_Q13232 | extracellular | - | NME3 | -
draw_prot_Q13233 | 164.469 prot_pool → prot_Q13233 | extracellular | - | MAP3K1 | -
draw_prot_Q13268 | 29.9263 prot_pool → prot_Q13268 | extracellular | - | DHRS2 | -
draw_prot_Q13308 | 118.391 prot_pool → prot_Q13308 | extracellular | - | PTK7 | -
draw_prot_Q13315 | 350.684 prot_pool → prot_Q13315 | extracellular | - | ATM | -
draw_prot_Q13332 | 217.039 prot_pool → prot_Q13332 | extracellular | - | PTPRS | -
draw_prot_Q13363 | 47.535 prot_pool → prot_Q13363 | extracellular | - | CTBP1 | -
draw_prot_Q13393 | 124.183 prot_pool → prot_Q13393 | extracellular | - | PLD1 | -
draw_prot_Q13418 | 51.4189 prot_pool → prot_Q13418 | extracellular | - | ILK | -
draw_prot_Q13423 | 113.895 prot_pool → prot_Q13423 | extracellular | - | NNT | -
draw_prot_Q13454 | 39.6759 prot_pool → prot_Q13454 | extracellular | - | TUSC3 | -
draw_prot_Q13464 | 158.173 prot_pool → prot_Q13464 | extracellular | - | ROCK1 | -
draw_prot_Q13470 | 72.4676 prot_pool → prot_Q13470 | extracellular | - | TNK1 | -
draw_prot_Q13488 | 92.9674 prot_pool → prot_Q13488 | extracellular | - | TCIRG1 | -
draw_prot_Q13496 | 69.9311 prot_pool → prot_Q13496 | extracellular | - | MTM1 | -
draw_prot_Q13510 | 44.6591 prot_pool → prot_Q13510 | extracellular | - | ASAH1 | -
draw_prot_Q13523 | 116.986 prot_pool → prot_Q13523 | extracellular | - | PRP4K | -
draw_prot_Q13535 | 301.364 prot_pool → prot_Q13535 | extracellular | - | ATR | -
draw_prot_Q13546 | 75.9301 prot_pool → prot_Q13546 | extracellular | - | RIPK1 | -
draw_prot_Q13554 | 72.6772 prot_pool → prot_Q13554 | extracellular | - | CAMK2B | -
draw_prot_Q13555 | 62.6086 prot_pool → prot_Q13555 | extracellular | - | CAMK2G | -
draw_prot_Q13557 | 56.3688 prot_pool → prot_Q13557 | extracellular | - | CAMK2D | -
draw_prot_Q13564 | 60.2457 prot_pool → prot_Q13564 | extracellular | - | NAE1 | -
draw_prot_Q13572 | 45.6207 prot_pool → prot_Q13572 | extracellular | - | ITPK1 | -
draw_prot_Q13574 | 124.128 prot_pool → prot_Q13574 | extracellular | - | DGKZ | -
draw_prot_Q13613 | 74.6771 prot_pool → prot_Q13613 | extracellular | - | MTMR1 | -
draw_prot_Q13614 | 73.3805 prot_pool → prot_Q13614 | extracellular | - | MTMR2 | -
draw_prot_Q13615 | 133.618 prot_pool → prot_Q13615 | extracellular | - | MTMR3 | -
draw_prot_Q13627 | 85.5831 prot_pool → prot_Q13627 | extracellular | - | DYRK1A | -
draw_prot_Q13630 | 35.8922 prot_pool → prot_Q13630 | extracellular | - | GFUS | -
draw_prot_Q13705 | 57.7234 prot_pool → prot_Q13705 | extracellular | - | ACVR2B | -
draw_prot_Q13724 | 91.917 prot_pool → prot_Q13724 | extracellular | - | MOGS | -
draw_prot_Q13825 | 35.6084 prot_pool → prot_Q13825 | extracellular | - | AUH | -
draw_prot_Q13873 | 115.2 prot_pool → prot_Q13873 | extracellular | - | BMPR2 | -
draw_prot_Q13882 | 51.8338 prot_pool → prot_Q13882 | extracellular | - | PTK6 | -
draw_prot_Q13907 | 26.3188 prot_pool → prot_Q13907 | extracellular | - | IDI1 | -
draw_prot_Q13946 | 55.5046 prot_pool → prot_Q13946 | extracellular | - | PDE7A | -
draw_prot_Q14004 | 164.922 prot_pool → prot_Q14004 | extracellular | - | CDK13 | -
draw_prot_Q14012 | 41.3367 prot_pool → prot_Q14012 | extracellular | - | CAMK1 | -
draw_prot_Q14032 | 46.2987 prot_pool → prot_Q14032 | extracellular | - | BAAT | -
draw_prot_Q14061 | 6.91505 prot_pool → prot_Q14061 | extracellular | - | COX17 | -
draw_prot_Q14164 | 80.4616 prot_pool → prot_Q14164 | extracellular | - | IKBKE | -
draw_prot_Q14181 | 65.9472 prot_pool → prot_Q14181 | extracellular | - | POLA2 | -
draw_prot_Q14296 | 61.1043 prot_pool → prot_Q14296 | extracellular | - | FASTK | -
draw_prot_Q14353 | 26.3179 prot_pool → prot_Q14353 | extracellular | - | GAMT | -
draw_prot_Q14376 | 38.2813 prot_pool → prot_Q14376 | extracellular | - | GALE | -
draw_prot_Q14435 | 72.6095 prot_pool → prot_Q14435 | extracellular | - | GALNT3 | -
draw_prot_Q14442 | 21.0805 prot_pool → prot_Q14442 | extracellular | - | PIGH | -
draw_prot_Q14534 | 63.9225 prot_pool → prot_Q14534 | extracellular | - | SQLE | -
draw_prot_Q14642 | 47.819 prot_pool → prot_Q14642 | extracellular | - | INPP5A | -
draw_prot_Q14680 | 74.6413 prot_pool → prot_Q14680 | extracellular | - | MELK | -
draw_prot_Q14693 | 98.6634 prot_pool → prot_Q14693 | extracellular | - | LPIN1 | -
draw_prot_Q14697 | 106.873 prot_pool → prot_Q14697 | extracellular | - | GANAB | -
draw_prot_Q14739 | 70.7025 prot_pool → prot_Q14739 | extracellular | - | LBR | -
draw_prot_Q14749 | 32.742 prot_pool → prot_Q14749 | extracellular | - | GNMT | -
draw_prot_Q14914 | 35.8694 prot_pool → prot_Q14914 | extracellular | - | PTGR1 | -
draw_prot_Q15005 | 25.0026 prot_pool → prot_Q15005 | extracellular | - | SPCS2 | -
draw_prot_Q15034 | 117.187 prot_pool → prot_Q15034 | extracellular | - | HERC3 | -
draw_prot_Q15046 | 68.0473 prot_pool → prot_Q15046 | extracellular | - | KARS1 | -
draw_prot_Q15047 | 143.156 prot_pool → prot_Q15047 | extracellular | - | SETDB1 | -
draw_prot_Q15054 | 51.3997 prot_pool → prot_Q15054 | extracellular | - | POLD3 | -
draw_prot_Q15067 | 74.4228 prot_pool → prot_Q15067 | extracellular | - | ACOX1 | -
draw_prot_Q15102 | 25.7341 prot_pool → prot_Q15102 | extracellular | - | PAFAH1B3 | -
draw_prot_Q15118 | 49.2439 prot_pool → prot_Q15118 | extracellular | - | PDK1 | -
draw_prot_Q15119 | 46.1535 prot_pool → prot_Q15119 | extracellular | - | PDK2 | -
draw_prot_Q15120 | 46.9384 prot_pool → prot_Q15120 | extracellular | - | PDK3 | -
draw_prot_Q15125 | 26.3525 prot_pool → prot_Q15125 | extracellular | - | EBP | -
draw_prot_Q15126 | 21.9947 prot_pool → prot_Q15126 | extracellular | - | PMVK | -
draw_prot_Q15131 | 41.0377 prot_pool → prot_Q15131 | extracellular | - | CDK10 | -
draw_prot_Q15165 | 39.3965 prot_pool → prot_Q15165 | extracellular | - | PON2 | -
draw_prot_Q15166 | 39.607 prot_pool → prot_Q15166 | extracellular | - | PON3 | -
draw_prot_Q15181 | 32.6597 prot_pool → prot_Q15181 | extracellular | - | PPA1 | -
draw_prot_Q15185 | 18.6972 prot_pool → prot_Q15185 | extracellular | - | PTGES3 | -
draw_prot_Q15208 | 54.1896 prot_pool → prot_Q15208 | extracellular | - | STK38 | -
draw_prot_Q15256 | 73.8337 prot_pool → prot_Q15256 | extracellular | - | PTPRR | -
draw_prot_Q15262 | 162.101 prot_pool → prot_Q15262 | extracellular | - | PTPRK | -
draw_prot_Q15349 | 83.238 prot_pool → prot_Q15349 | extracellular | - | RPS6KA2 | -
draw_prot_Q15392 | 60.1006 prot_pool → prot_Q15392 | extracellular | - | DHCR24 | -
draw_prot_Q15418 | 82.7222 prot_pool → prot_Q15418 | extracellular | - | RPS6KA1 | -
draw_prot_Q15493 | 33.2524 prot_pool → prot_Q15493 | extracellular | - | RGN | -
draw_prot_Q15569 | 67.6842 prot_pool → prot_Q15569 | extracellular | - | TESK1 | -
draw_prot_Q15678 | 135.26 prot_pool → prot_Q15678 | extracellular | - | PTPN14 | -
draw_prot_Q15738 | 41.8998 prot_pool → prot_Q15738 | extracellular | - | NSDHL | -
draw_prot_Q15746 | 210.713 prot_pool → prot_Q15746 | extracellular | - | MYLK | -
draw_prot_Q15759 | 41.357 prot_pool → prot_Q15759 | extracellular | - | MAPK11 | -
draw_prot_Q15772 | 354.287 prot_pool → prot_Q15772 | extracellular | - | SPEG | -
draw_prot_Q15800 | 35.2152 prot_pool → prot_Q15800 | extracellular | - | MSMO1 | -
draw_prot_Q15831 | 48.6354 prot_pool → prot_Q15831 | extracellular | - | STK11 | -
draw_prot_Q15910 | 85.3624 prot_pool → prot_Q15910 | extracellular | - | EZH2 | -
draw_prot_Q16134 | 68.4947 prot_pool → prot_Q16134 | extracellular | - | ETFDH | -
draw_prot_Q16222 | 58.7683 prot_pool → prot_Q16222 | extracellular | - | UAP1 | -
draw_prot_Q16394 | 86.254 prot_pool → prot_Q16394 | extracellular | - | EXT1 | -
draw_prot_Q16512 | 103.931 prot_pool → prot_Q16512 | extracellular | - | PKN1 | -
draw_prot_Q16513 | 112.034 prot_pool → prot_Q16513 | extracellular | - | PKN2 | -
draw_prot_Q16539 | 41.293 prot_pool → prot_Q16539 | extracellular | - | MAPK14 | -
draw_prot_Q16566 | 51.925 prot_pool → prot_Q16566 | extracellular | - | CAMK4 | -
draw_prot_Q16584 | 92.6877 prot_pool → prot_Q16584 | extracellular | - | MAP3K11 | -
draw_prot_Q16595 | 23.1349 prot_pool → prot_Q16595 | extracellular | - | FXN | -
draw_prot_Q16635 | 33.4587 prot_pool → prot_Q16635 | extracellular | - | TAFAZZIN | -
draw_prot_Q16644 | 42.9866 prot_pool → prot_Q16644 | extracellular | - | MAPKAPK3 | -
draw_prot_Q16659 | 82.68 prot_pool → prot_Q16659 | extracellular | - | MAPK6 | -
draw_prot_Q16667 | 23.8049 prot_pool → prot_Q16667 | extracellular | - | CDKN3 | -
draw_prot_Q16678 | 60.8455 prot_pool → prot_Q16678 | extracellular | - | CYP1B1 | -
draw_prot_Q16690 | 42.047 prot_pool → prot_Q16690 | extracellular | - | DUSP5 | -
draw_prot_Q16698 | 36.0673 prot_pool → prot_Q16698 | extracellular | - | DECR1 | -
draw_prot_Q16706 | 131.139 prot_pool → prot_Q16706 | extracellular | - | MAN2A1 | -
draw_prot_Q16718 | 13.4585 prot_pool → prot_Q16718 | extracellular | - | NDUFA5 | -
draw_prot_Q16719 | 52.351 prot_pool → prot_Q16719 | extracellular | - | KYNU | -
draw_prot_Q16739 | 44.8533 prot_pool → prot_Q16739 | extracellular | - | UGCG | -
draw_prot_Q16760 | 134.525 prot_pool → prot_Q16760 | extracellular | - | DGKD | -
draw_prot_Q16762 | 33.4286 prot_pool → prot_Q16762 | extracellular | - | TST | -
draw_prot_Q16773 | 47.8746 prot_pool → prot_Q16773 | extracellular | - | KYAT1 | -
draw_prot_Q16774 | 21.7254 prot_pool → prot_Q16774 | extracellular | - | GUK1 | -
draw_prot_Q16775 | 33.8055 prot_pool → prot_Q16775 | extracellular | - | HAGH | -
draw_prot_Q16790 | 49.6976 prot_pool → prot_Q16790 | extracellular | - | CA9 | -
draw_prot_Q16795 | 42.5092 prot_pool → prot_Q16795 | extracellular | - | NDUFA9 | -
draw_prot_Q16798 | 67.0678 prot_pool → prot_Q16798 | extracellular | - | ME3 | -
draw_prot_Q16822 | 70.7295 prot_pool → prot_Q16822 | extracellular | - | PCK2 | -
draw_prot_Q16825 | 133.28 prot_pool → prot_Q16825 | extracellular | - | PTPN21 | -
draw_prot_Q16828 | 42.3194 prot_pool → prot_Q16828 | extracellular | - | DUSP6 | -
draw_prot_Q16829 | 44.9562 prot_pool → prot_Q16829 | extracellular | - | DUSP7 | -
draw_prot_Q16831 | 33.934 prot_pool → prot_Q16831 | extracellular | - | UPP1 | -
draw_prot_Q16836 | 34.2931 prot_pool → prot_Q16836 | extracellular | - | HADH | -
draw_prot_Q16842 | 40.1724 prot_pool → prot_Q16842 | extracellular | - | ST3GAL2 | -
draw_prot_Q16850 | 56.8052 prot_pool → prot_Q16850 | extracellular | - | CYP51A1 | -
draw_prot_Q16851 | 56.9396 prot_pool → prot_Q16851 | extracellular | - | UGP2 | -
draw_prot_Q16853 | 84.6212 prot_pool → prot_Q16853 | extracellular | - | AOC3 | -
draw_prot_Q16854 | 32.0555 prot_pool → prot_Q16854 | extracellular | - | DGUOK | -
draw_prot_Q16864 | 13.3701 prot_pool → prot_Q16864 | extracellular | - | ATP6V1F | -
draw_prot_Q16875 | 59.6086 prot_pool → prot_Q16875 | extracellular | - | PFKFB3 | -
draw_prot_Q16877 | 54.0393 prot_pool → prot_Q16877 | extracellular | - | PFKFB4 | -
draw_prot_Q16878 | 22.9716 prot_pool → prot_Q16878 | extracellular | - | CDO1 | -
draw_prot_Q16880 | 61.4371 prot_pool → prot_Q16880 | extracellular | - | UGT8 | -
draw_prot_Q16881 | 70.9052 prot_pool → prot_Q16881 | extracellular | - | TXNRD1 | -
draw_prot_Q2M2I8 | 103.884 prot_pool → prot_Q2M2I8 | extracellular | - | AAK1 | -
draw_prot_Q2TAA5 | 55.6504 prot_pool → prot_Q2TAA5 | extracellular | - | ALG11 | -
draw_prot_Q2TB90 | 102.544 prot_pool → prot_Q2TB90 | extracellular | - | HKDC1 | -
draw_prot_Q32M88 | 80.6543 prot_pool → prot_Q32M88 | extracellular | - | PGGHG | -
draw_prot_Q32NB8 | 62.7298 prot_pool → prot_Q32NB8 | extracellular | - | PGS1 | -
draw_prot_Q38SD2 | 225.391 prot_pool → prot_Q38SD2 | extracellular | - | LRRK1 | -
draw_prot_Q3KQV9 | 57.0298 prot_pool → prot_Q3KQV9 | extracellular | - | UAP1L1 | -
draw_prot_Q3LIE5 | 39.5289 prot_pool → prot_Q3LIE5 | extracellular | - | ADPRM | -
draw_prot_Q3LXA3 | 58.9469 prot_pool → prot_Q3LXA3 | extracellular | - | TKFC | -
draw_prot_Q3V5L5 | 89.5346 prot_pool → prot_Q3V5L5 | extracellular | - | MGAT5B | -
draw_prot_Q495W5 | 55.8158 prot_pool → prot_Q495W5 | extracellular | - | POFUT4 | -
draw_prot_Q4FZB7 | 99.186 prot_pool → prot_Q4FZB7 | extracellular | - | KMT5B | -
draw_prot_Q4G0N4 | 49.4325 prot_pool → prot_Q4G0N4 | extracellular | - | NADK2 | -
draw_prot_Q4G0W2 | 18.324 prot_pool → prot_Q4G0W2 | extracellular | - | DUSP28 | -
draw_prot_Q4G176 | 64.1295 prot_pool → prot_Q4G176 | extracellular | - | ACSF3 | -
draw_prot_Q4L235 | 122.596 prot_pool → prot_Q4L235 | extracellular | - | AASDH | -
draw_prot_Q4LE39 | 147.808 prot_pool → prot_Q4LE39 | extracellular | - | ARID4B | -
draw_prot_Q53EU6 | 48.7047 prot_pool → prot_Q53EU6 | extracellular | - | GPAT3 | -
draw_prot_Q53GQ0 | 34.3238 prot_pool → prot_Q53GQ0 | extracellular | - | HSD17B12 | -
draw_prot_Q53H12 | 47.1366 prot_pool → prot_Q53H12 | extracellular | - | AGK | -
draw_prot_Q53H47 | 78.0331 prot_pool → prot_Q53H47 | extracellular | - | SETMAR | -
draw_prot_Q53H54 | 50.2352 prot_pool → prot_Q53H54 | extracellular | - | TYW2 | -
draw_prot_Q53H96 | 28.6631 prot_pool → prot_Q53H96 | extracellular | - | PYCR3 | -
draw_prot_Q53TN4 | 31.641 prot_pool → prot_Q53TN4 | extracellular | - | CYBRD1 | -
draw_prot_Q56NI9 | 68.3062 prot_pool → prot_Q56NI9 | extracellular | - | ESCO2 | -
draw_prot_Q5BKT4 | 55.6054 prot_pool → prot_Q5BKT4 | extracellular | - | ALG10 | -
draw_prot_Q5EBM0 | 49.4477 prot_pool → prot_Q5EBM0 | extracellular | - | CMPK2 | -
draw_prot_Q5FWF5 | 94.9817 prot_pool → prot_Q5FWF5 | extracellular | - | ESCO1 | -
draw_prot_Q5H8A4 | 108.172 prot_pool → prot_Q5H8A4 | extracellular | - | PIGG | -
draw_prot_Q5HYK3 | 37.1401 prot_pool → prot_Q5HYK3 | extracellular | - | COQ5 | -
draw_prot_Q5I7T1 | 55.4472 prot_pool → prot_Q5I7T1 | extracellular | - | ALG10B | -
draw_prot_Q5JPH6 | 58.6882 prot_pool → prot_Q5JPH6 | extracellular | - | EARS2 | -
draw_prot_Q5JRA6 | 213.7 prot_pool → prot_Q5JRA6 | extracellular | - | MIA3 | -
draw_prot_Q5K4L6 | 78.6437 prot_pool → prot_Q5K4L6 | extracellular | - | SLC27A3 | -
draw_prot_Q5KSL6 | 141.828 prot_pool → prot_Q5KSL6 | extracellular | - | DGKK | -
draw_prot_Q5SRE5 | 196.042 prot_pool → prot_Q5SRE5 | extracellular | - | NUP188 | -
draw_prot_Q5SSQ6 | 16.6499 prot_pool → prot_Q5SSQ6 | extracellular | - | SAPCD1 | -